Ubiquinone and other terpenoid-quinone biosynthesis in Streptococcus mutans R221
Subsystem of AGORA2 Streptococcus mutans R221, a genome-scale metabolic model of Streptococcus mutans R221, version 2.01. It holds 16 reactions and 1 gene.

1. Chorismate pyruvate lyase (CHRPL), EC 4.1.3.40
   chorismate → 4-hydroxybenzoate + Pyruvate  (cytosol)

2. Hydroxybenzoate octaprenyltransferase (HBZOPT), EC 2.5.1.39
   4-hydroxybenzoate + all-trans-Octaprenyl diphosphate → 3-Octaprenyl-4-hydroxybenzoate + Diphosphate  (cytosol)

3. Octaprenyl-hydroxybenzoate decarboxylase (OPHBDC), EC 4.1.1.-
   3-Octaprenyl-4-hydroxybenzoate + H+ → 2-Octaprenylphenol + CO2  (cytosol)

4. 2-Octaprenylphenol hydroxylase (anaerobic) (OPHHX3)
   2-Octaprenylphenol + 2 ATP + 3 H2O + NAD+ → 2-Octaprenyl-6-hydroxyphenol + 2 ADP + 3 H+ + NADH + 2 phosphate  (cytosol)

5. 2-octaprenyl-6-hydroxyphenol methylase (OHPHM), EC 2.1.1.222, 2.1.1.64
   2-Octaprenyl-6-hydroxyphenol + S-Adenosyl-L-methionine → 2-Octaprenyl-6-methoxyphenol + S-Adenosyl-L-homocysteine + H+  (cytosol)

6. 2-octaprenyl-6-methoxyphenol hydroxylase (anaerobic) (OMPHHX3), EC 1.14.13.-
   2-Octaprenyl-6-methoxyphenol + 2 ATP + 3 H2O + NAD+ → 2-Octaprenyl-6-methoxy-1,4-benzoquinol + 2 ADP + 3 H+ + NADH + 2 phosphate  (cytosol)

7. 2-Octaprenyl-6-methoxy-benzoquinol methylase (OMBZLM), EC 2.1.1.201
   2-Octaprenyl-6-methoxy-1,4-benzoquinol + S-Adenosyl-L-methionine → 2-Octaprenyl-3-methyl-6-methoxy- 1,4-benzoquinol + S-Adenosyl-L-homocysteine + H+  (cytosol)

8. 2-Octaprenyl-3-methyl-6-methoxy-1,4-benzoquinol hydroxylase (anaerobic) (OMMBLHX3), EC 1.14.13.-
   2-Octaprenyl-3-methyl-6-methoxy- 1,4-benzoquinol + 2 ATP + 3 H2O + NAD+ → 2-Octaprenyl-3-methyl-5-hydroxy-6-methoxy-1,4-benzoquinol + 2 ADP + 3 H+ + NADH + 2 phosphate  (cytosol)

9. 3-Dimethylubiquinonol 3-methyltransferase (DMQMT), EC 2.1.1.64
   2-Octaprenyl-3-methyl-5-hydroxy-6-methoxy-1,4-benzoquinol + S-Adenosyl-L-methionine → S-Adenosyl-L-homocysteine + H+ + Ubiquinol-8  (cytosol)

10. S-adenosylmethione:2-demthylmenaquinone methyltransferase (menaquinone 8) (AMMQT8r)
   2-Demethylmenaquinone 8 + S-Adenosyl-L-methionine ⇌ S-Adenosyl-L-homocysteine + H+ + Menaquinone 8  (cytosol)
   Genes: 857101.3.220.peg

11. 2 succinyl 6 hydroxy 2 4 cyclohexadiene 1 carboxylate synthase (2S6HCC), EC 4.2.99.20, 2.2.1.9
   2-Oxoglutarate + H+ + Isochorismate ⇌ 2-Succinyl-6-hydroxy-2,4-cyclohexadiene-1-carboxylate + CO2 + Pyruvate  (cytosol)

12. O-succinylbenzoate-CoA synthase (SUCBZS), EC 4.2.1.-
   2-Succinyl-6-hydroxy-2,4-cyclohexadiene-1-carboxylate → H2O + o-Succinylbenzoate  (cytosol)

13. o-succinylbenzoate-CoA ligase (SUCBZL), EC 6.2.1.26
   ATP + CoA + o-Succinylbenzoate → AMP + Diphosphate + O-Succinylbenzoyl-CoA  (cytosol)

14. naphthoate synthase (NPHS), EC 4.1.3.36
   O-Succinylbenzoyl-CoA → CoA + 1,4-Dihydroxy-2-naphthoate  (cytosol)

15. 1,4-dihydroxy-2-naphthoate octaprenyltransferase (DHNAOT)
   1,4-Dihydroxy-2-naphthoate + all-trans-Octaprenyl diphosphate → 2-Demethylmenaquinone 8 + CO2 + H+ + Diphosphate  (cytosol)

16. isochorismate synthase (ICHORS), EC 5.4.99.6
   chorismate ⇌ Isochorismate  (cytosol)